One subsystem of Path2Models BMID000000142398, a genome-scale metabolic model of Chlamydia trachomatis L1/115: 1 reaction and 2 genes.
The model assigns no subsystems; reactions are grouped by the KEGG pathway of their KEGG reaction, so a group may be only a fragment of its pathway. Arrows are two-way because the pipeline did not curate directions.

1. D-Ribulose-5-phosphate 3-epimerase, EC 5.1.3.1
   D-xylulose 5-phosphate(2-) ⇌ D-ribulose 5-phosphate(2-)  (intracellular)
   Genes: L1115_00123 or MetaCyc_GJU4_125_MONOMER

Subsystem: Pentose and glucuronate interconversions